Primary bile acid biosynthesis in Limosilactobacillus fermentum MTCC 8711
Subsystem of Lactobacillus fermentum MTCC 8711 (Tjmoutinho/Lactobacillus), a genome-scale metabolic model of Limosilactobacillus fermentum MTCC 8711. It holds 8 reactions and 7 genes.
The model file names no subsystems; reactions are grouped by the subsystem or pathway that their identifiers have in BiGG, VMH, KEGG or MetaCyc, so a group may be only a fragment of its pathway.

1. chenodeoxycholoyltaurine amidohydrolase (rxn02796_c), EC 3.5.1.24, 3.5.1.74
   H2O + Taurochenodeoxycholate <=> Taurine + Chenodiol  (cytosol)
   Genes: 1366052_._3_._peg_._1513 or 1366052_._3_._peg_._1514 or 1366052_._3_._peg_._2427

2. Taurocholate amidohydrolase (rxn02015_c), EC 3.5.1.24
   H2O + Taurocholate <=> Taurine + Cholate  (cytosol)
   Genes: 1366052_._3_._peg_._1513 or 1366052_._3_._peg_._1514 or 1366052_._3_._peg_._2427

3. Glycocholate amidohydrolase (rxn04068_c), EC 3.5.1.24
   H2O + Glycocholate <=> Glycine + Cholate  (cytosol)
   Genes: 1366052_._3_._peg_._1513 or 1366052_._3_._peg_._1514 or 1366052_._3_._peg_._2427

4. Glycochenodeoxycholate amidohydrolase (rxn02795_c), EC 3.5.1.24
   H2O + Glycochenodeoxycholate <=> Glycine + Chenodiol  (cytosol)
   Genes: 1366052_._3_._peg_._1513 or 1366052_._3_._peg_._1514 or 1366052_._3_._peg_._2427

5. 3alpha,7alpha,12alpha-trihydroxy-5beta-cholanoyl-CoA:propanoyl-CoA C-acyltransferase (rxn02639_c), EC 2.3.1.176
   Propionyl-CoA + Choloyl-CoA <=> CoA + 3alpha,7alpha,12alpha-Trihydroxy-5beta-24-oxocholestanoyl-CoA  (cytosol)
   Genes: 1366052_._3_._peg_._1642 or 1366052_._3_._peg_._1643 or 1366052_._3_._peg_._718

6. 3alpha,7alpha,12alpha,24-tetrahydroxy-5beta-cholestanoyl-CoA:NAD+ oxidoreductase (rxn03289_c), EC 1.1.1.35
   NAD + 3alpha,7alpha,12alpha,24-Tetrahydroxy-5beta-cholestanoyl-CoA <=> NADH + H+ + 3alpha,7alpha,12alpha-Trihydroxy-5beta-24-oxocholestanoyl-CoA  (cytosol)
   Genes: 1366052_._3_._peg_._1758

7. 3alpha,7alpha,24-trihydroxy-5beta-cholestanoyl-CoA:NAD+ oxidoreductase (rxn03287_c), EC 1.1.1.35
   NAD + 3alpha,7alpha,24-Trihydroxy-5beta-cholestanoyl-CoA <=> NADH + H+ + 3alpha,7alpha-Dihydroxy-5beta-24-oxocholestanoyl-CoA  (cytosol)
   Genes: 1366052_._3_._peg_._1758

8. Propanoyl-CoA:acetyl-CoA C-acyltransferase (rxn14138_c), EC 2.3.1.176
   Propionyl-CoA + Chenodeoxycholoyl-CoA <=> CoA + 3alpha,7alpha-Dihydroxy-5beta-24-oxocholestanoyl-CoA  (cytosol)
   Genes: 1366052_._3_._peg_._1642 or 1366052_._3_._peg_._1643 or 1366052_._3_._peg_._718